# Steroid degradation - Mesorhizobium sp. ANAO-SY3R2
KEGG pathway mess00984
Organism: Mesorhizobium sp. ANAO-SY3R2 (Prokaryotes > Bacteria > Alphaproteobacteria > Mesorhizobium)
Genes are placed on KEGG's reference pathway by orthology. The organism may not use every step.
Class: Metabolism > Xenobiotics biodegradation and metabolism

[Reactions]
* 3-[(3aS,4S,7aS)-7a-Methyl-1,5-dioxo-octahydro-1H-inden-4-yl]propanoate => 3-[(3aS,4S,7aS)-7a-Methyl-1,5-dioxo-octahydro-1H-inden-4-yl]propanoyl-CoA. ATP + 3-[(3aS,4S,7aS)-7a-Methyl-1,5-dioxo-octahydro-1H-inden-4-yl]propanoate + CoA <=> AMP + Diphosphate + 3-[(3aS,4S,7aS)-7a-Methyl-1,5-dioxo-octahydro-1H-inden-4-yl]propanoyl-CoA (R10769, EC 6.2.1.41). Catalysed by HIP---CoA ligase: ABSY17_13360.
* 3-[(3aS,4S,7aS)-7a-Methyl-1,5-dioxo-octahydro-1H-inden-4-yl]propanoyl-CoA <=> 3-[(3aS,4S,5R,7aS)-5-Hydroxy-7a-methyl-1-oxooctahydro-1H-inden-4-yl]propanoyl-CoA (R13475, EC 1.1.-.-). Catalysed by hydroxylacyl dehydrogenase: ABSY17_13540.
* 3-[(3aS,4S,5R,7aS)-5-Hydroxy-7a-methyl-1-oxooctahydro-1H-inden-4-yl]propanoyl-CoA => (2E)-3-[(3aS,4S,5R,7aS)-5-Hydroxy-7a-methyl-1-oxooctahydro-1H-inden-4-yl]prop-2-enoyl-CoA. 3-[(3aS,4S,5R,7aS)-5-Hydroxy-7a-methyl-1-oxooctahydro-1H-inden-4-yl]propanoyl-CoA + Acceptor <=> (2E)-3-[(3aS,4S,5R,7aS)-5-Hydroxy-7a-methyl-1-oxooctahydro-1H-inden-4-yl]prop-2-enoyl-CoA + Reduced acceptor (R13476, EC 1.3.99.-). Catalysed by 5OH-HIP-CoA dehydrogenase: ABSY17_13510; 5OH-HIP-CoA dehydrogenase: ABSY17_13515.
* 3-[(3aS,4S,5R,7aS)-5-Hydroxy-7a-methyl-1-oxooctahydro-1H-inden-4-yl]-3-hydroxypropanoyl-CoA <=> 3-[(3aS,4S,5R,7aS)-5-Hydroxy-7a-methyl-1-oxooctahydro-1H-inden-4-yl]-3-oxopropanoyl-CoA (R13478). Catalysed by 3-hydroxyl acyl-CoA dehydrogenase: ABSY17_13355.
* 3-[(3aS,4S,5R,7aS)-5-Hydroxy-7a-methyl-1-oxooctahydro-1H-inden-4-yl]-3-oxopropanoyl-CoA => Acetyl-CoA + (3aS,4S,5R,7aS)-5-Hydroxy-7a-methyl-1-oxooctahydro-1H-indene-4-carboxyl-CoA. 3-[(3aS,4S,5R,7aS)-5-Hydroxy-7a-methyl-1-oxooctahydro-1H-inden-4-yl]-3-oxopropanoyl-CoA + CoA <=> (3aS,4S,5R,7aS)-5-Hydroxy-7a-methyl-1-oxooctahydro-1H-indene-4-carboxyl-CoA + Acetyl-CoA (R13479, EC 2.3.1.16). Catalysed by acetyl-CoA acyltransferase: ABSY17_13345, ABSY17_13465, ABSY17_23590.
* (3aS,4S,5R,7aS)-5-Hydroxy-7a-methyl-1-oxooctahydro-1H-indene-4-carboxyl-CoA <=> (7aS)-7a-Methyl-1,5-dioxo-2,3,5,6,7,7a-hexahydro-1H-indene-4-carboxyl-CoA (R13480). Catalysed by hydroxylacyl dehydrogenase: ABSY17_13540; acyl-CoA dehydrogenase: ABSY17_13530.
* (7aS)-7a-Methyl-1,5-dioxo-2,3,5,6,7,7a-hexahydro-1H-indene-4-carboxyl-CoA => (3R)-2-(2-carboxyethyl)-3-methyl-6-oxocyclohex-1-ene-1-carboxyl-CoA. (7aS)-7a-Methyl-1,5-dioxo-2,3,5,6,7,7a-hexahydro-1H-indene-4-carboxyl-CoA + H2O <=> (3R)-2-(2-carboxyethyl)-3-methyl-6-oxocyclohex-1-ene-1-carboxyl-CoA (R13481, EC 4.1.-.-). Catalysed by HIEC-CoA hydrolase: ABSY17_13535.
* (3R)-2-(2-carboxyethyl)-3-methyl-6-oxocyclohex-1-ene-1-carboxyl-CoA => 9-Carboxy-6-methyl-3,7-dioxononanoyl-CoA. (3R)-2-(2-carboxyethyl)-3-methyl-6-oxocyclohex-1-ene-1-carboxyl-CoA + H2O <=> 9-Carboxy-6-methyl-3,7-dioxononanoyl-CoA (R13482, EC 4.1.-.-). Catalysed by COCHEA-CoA hydrolase alpha subunit: ABSY17_13440; COCHEA-CoA hydrolase beta subunit: ABSY17_13445.
* 9-Carboxy-6-methyl-3,7-dioxononanoyl-CoA => Acetyl-CoA + 7-Carboxy-4-methyl-5-oxoheptanoyl-CoA. 9-Carboxy-6-methyl-3,7-dioxononanoyl-CoA + CoA <=> 7-Carboxy-4-methyl-5-oxoheptanoyl-CoA + Acetyl-CoA (R13483, EC 2.3.1.16). Catalysed by acetyl-CoA acyltransferase: ABSY17_13345, ABSY17_13465, ABSY17_23590.
* 7-Carboxy-4-methyl-5-oxoheptanoyl-CoA => (2E)-7-Carboxy-4-methyl-5-oxohept-2-enoyl-CoA. 7-Carboxy-4-methyl-5-oxoheptanoyl-CoA + Acceptor <=> (2E)-7-Carboxy-4-methyl-5-oxohept-2-enoyl-CoA + Reduced acceptor (R13484, EC 1.3.99.-). Catalysed by acyl-CoA dehydrogenase: ABSY17_13335; acyl-CoA dehydrogenase: ABSY17_13340.
* (2E)-7-Carboxy-4-methyl-5-oxohept-2-enoyl-CoA => 7-Carboxy-3-hydroxy-4-methyl-5-oxoheptanoyl-CoA. (2E)-7-Carboxy-4-methyl-5-oxohept-2-enoyl-CoA + H2O <=> 7-Carboxy-3-hydroxy-4-methyl-5-oxoheptanoyl-CoA (R13485, EC 4.2.1.-). Catalysed by enoyl-CoA hydratase: ABSY17_13330.
* (25R)-3-Oxocholest-4-en-26-oyl-CoA <=> (25S)-3-Oxocholest-4-en-26-oyl-CoA (R13462, EC 5.1.99.4). Catalysed by alpha-methylacyl-CoA racemase: ABSY17_01975.
* 3,24-Dioxocholest-4-en-26-oyl-CoA => Propanoyl-CoA + 3-Oxochol-4-en-24-oyl-CoA. 3,24-Dioxocholest-4-en-26-oyl-CoA + CoA <=> 3-Oxochol-4-en-24-oyl-CoA + Propanoyl-CoA (R13467, EC 2.3.1.16). Catalysed by acetyl-CoA acyltransferase: ABSY17_13345, ABSY17_13465, ABSY17_23590.
* 3,22-Dioxochol-4-en-24-oyl-CoA => Acetyl-CoA + 3-Oxopregnene-20-carboxyl-CoA. 3,22-Dioxochol-4-en-24-oyl-CoA + CoA <=> 3-Oxopregnene-20-carboxyl-CoA + Acetyl-CoA (R13471, EC 2.3.1.16). Catalysed by acetyl-CoA acyltransferase: ABSY17_13345, ABSY17_13465, ABSY17_23590.
